# Cardiolipin Biosynthesis CL(i-13:0/14:0/i-16:0/25:0) (SMP0310693, PW316350)

Organism: Mus musculus
Category: Metabolite Pathway / Metabolic
Propagated by homology from PW233298

## Description
Cardiolipin (CL) is an important component of the inner mitochondrial membrane where it constitutes about 20% of the total lipid composition. It is essential for the optimal function of numerous enzymes that are involved in mitochondrial energy metabolism (Wikipedia). Cardiolipin biosynthesis occurs mainly in the mitochondria, but there also exists an alternative synthesis route for CDP-diacylglycerol that takes place in the endoplasmic reticulum. This second route may supplement this pathway. All membrane-localized enzymes are coloured dark green in the image. First, dihydroxyacetone phosphate (or glycerone phosphate) from glycolysis is used by the cytosolic enzyme glycerol-3-phosphate dehydrogenase [NAD(+)] to synthesize sn-glycerol 3-phosphate. Second, the mitochondrial outer membrane enzyme glycerol-3-phosphate acyltransferase esterifies an acyl-group to the sn-1 position of sn-glycerol 3-phosphate to form 1-acyl-sn-glycerol 3-phosphate (lysophosphatidic acid or LPA). Third, the enzyme 1-acyl-sn-glycerol-3-phosphate acyltransferase converts LPA into phosphatidic acid (PA or 1,2-diacyl-sn-glycerol 3-phosphate) by esterifying an acyl-group to the sn-2 position of the glycerol backbone. PA is then transferred to the inner mitochondrial membrane to continue cardiolipin synthesis. Fourth, magnesium-dependent phosphatidate cytidylyltransferase catalyzes the conversion of PA into CDP-diacylglycerol. Fifth, CDP-diacylglycerol--glycerol-3-phosphate 3-phosphatidyltransferase synthesizes phosphatidylglycerophosphate (PGP). Sixth, phosphatidylglycerophosphatase and protein-tyrosine phosphatase dephosphorylates PGP to form phosphatidylglycerol (PG). Last, cardiolipin synthase catalyzes the synthesis of cardiolipin by transferring a phosphatidyl group from a second CDP-diacylglycerol to PG. It requires a divalent metal cation cofactor.

## Proteins
Glycerol-3-phosphate dehydrogenase [NAD(+)], cytoplasmic (Gpd1, P13707); Glycerol-3-phosphate dehydrogenase [NAD(+)], cytoplasmic (Gpd1, Q5DTS5); 1-Acyl-sn-glycerol-3-phosphate acyltransferase epsilon (Agpat5, Q9D1E8); 1-acyl-sn-glycerol-3-phosphate acyltransferase epsilon (Agpat5, Q8CGN6); Phosphatidate cytidylyltransferase 2 (Cds2, Q99L43); Phosphatidate cytidylyltransferase 2 (Cds2, Q6NSU1); CDP-diacylglycerol--glycerol-3-phosphate 3-phosphatidyltransferase, mitochondrial (Pgs1, Q8BHF7); CDP-diacylglycerol--glycerol-3-phosphate 3-phosphatidyltransferase, mitochondrial (Pgs1, Q8R4R7); Phosphatidylglycerophosphatase and protein-tyrosine phosphatase 1 (Ptpmt1, Q66GT5); Phosphatidylglycerophosphatase and protein-tyrosine phosphatase 1 (Ptpmt1, Q9D622); Glycerol-3-phosphate acyltransferase; Cardiolipin synthase

## Genes in the diagram
Gpam, Crls1

## Metabolites
Coenzyme A; Cytidine monophosphate; Cytidine triphosphate; Dihydroxyacetone phosphate; Glycerol 3-phosphate; Hydrogen Ion; Isotridecanoyl-CoA; LysoPA(i-13:0/0:0); NAD; NADH; PG(16:0/16:0); Phosphate; Pyrophosphate; Tetradecanoyl-CoA ; Water

## Reactions among these elements
1. Dihydroxyacetone phosphate + NADH => Glycerol 3-phosphate + NAD; catalysed by Glycerol-3-phosphate dehydrogenase [NAD(+)], cytoplasmic (Gpd1)
2. Isotridecanoyl-CoA + Glycerol 3-phosphate => Coenzyme A + LysoPA(i-13:0/0:0); catalysed by Glycerol-3-phosphate acyltransferase

## References
PMID 3027100, PMID 3755721, PMID 3015943, PMID 1721057, PMID 16682971, PMID 16141072